Pathway: Biosynthesis of amino acids - Mycobacterium novum
KEGG pathway mnm01230
Organism: Mycobacterium novum (Prokaryotes > Bacteria > Actinomycetota > Mycobacterium)
Projected from a reference pathway through KEGG orthologs, so not all of it need apply to this organism.
Only part of this genome's gene assignments is listed here.
Class: Pathway map

[Valine/isoleucine biosynthesis, pyruvate => valine / 2-oxobutanoate => isoleucine (module M00019, complete in this genome)]
1. Pyruvate => (S)-2-Acetolactate. (S)-2-Acetolactate + CO2 <=> 2 Pyruvate (R00226, EC 2.2.1.6). Catalysed by acetolactate synthase I/II/III large subunit: ilvB_1 (MNVM_02590), MNVM_10820, ilvB_2 (MNVM_33270); acetolactate synthase I/III small subunit: ilvH (MNVM_33280).
2. (S)-2-Acetolactate <=> 3-Hydroxy-3-methyl-2-oxobutanoic acid (R05071, EC 1.1.1.86). Catalysed by ketol-acid reductoisomerase: ilvC (MNVM_33290).
3. 3-Hydroxy-3-methyl-2-oxobutanoic acid => (R)-2,3-Dihydroxy-3-methylbutanoate. (R)-2,3-Dihydroxy-3-methylbutanoate + NADP+ <=> 3-Hydroxy-3-methyl-2-oxobutanoic acid + NADPH + H+ (R04440, EC 1.1.1.86). Catalysed by ketol-acid reductoisomerase: ilvC.
Alternative to steps 2-3: (S)-2-Acetolactate => (R)-2,3-Dihydroxy-3-methylbutanoate. (R)-2,3-Dihydroxy-3-methylbutanoate + NADP+ <=> (S)-2-Acetolactate + NADPH + H+ (R04439, EC 1.1.1.86). Catalysed by ketol-acid reductoisomerase: ilvC.
4. (R)-2,3-Dihydroxy-3-methylbutanoate => 3-Methyl-2-oxobutanoic acid. (R)-2,3-Dihydroxy-3-methylbutanoate <=> 3-Methyl-2-oxobutanoic acid + H2O (R04441, EC 4.2.1.9). Catalysed by dihydroxy-acid dehydratase: ilvD (MNVM_16650).
5. 3-Methyl-2-oxobutanoic acid <=> L-Valine. L-Valine + 2-Oxoglutarate <=> 3-Methyl-2-oxobutanoic acid + L-Glutamate (R01214, EC 2.6.1.42). Catalysed by branched-chain amino acid aminotransferase: ilvE (MNVM_01790).
6. New starting compound: 2-Oxobutanoate => (S)-2-Aceto-2-hydroxybutanoate. Pyruvate + 2-Oxobutanoate <=> (S)-2-Aceto-2-hydroxybutanoate + CO2 (R08648, EC 2.2.1.6). Catalysed by acetolactate synthase I/II/III large subunit: ilvB_1, MNVM_10820, ilvB_2; acetolactate synthase I/III small subunit: ilvH.
7. (S)-2-Aceto-2-hydroxybutanoate <=> (R)-3-Hydroxy-3-methyl-2-oxopentanoate (R05069, EC 1.1.1.86). Catalysed by ketol-acid reductoisomerase: ilvC.
8. (R)-3-Hydroxy-3-methyl-2-oxopentanoate => (R)-2,3-Dihydroxy-3-methylpentanoate. (R)-2,3-Dihydroxy-3-methylpentanoate + NADP+ <=> (R)-3-Hydroxy-3-methyl-2-oxopentanoate + NADPH + H+ (R05068, EC 1.1.1.86). Catalysed by ketol-acid reductoisomerase: ilvC.
9. (R)-2,3-Dihydroxy-3-methylpentanoate => (S)-3-Methyl-2-oxopentanoic acid. (R)-2,3-Dihydroxy-3-methylpentanoate <=> (S)-3-Methyl-2-oxopentanoic acid + H2O (R05070, EC 4.2.1.9). Catalysed by dihydroxy-acid dehydratase: ilvD.
10. (S)-3-Methyl-2-oxopentanoic acid <=> L-Isoleucine. L-Isoleucine + 2-Oxoglutarate <=> (S)-3-Methyl-2-oxopentanoic acid + L-Glutamate (R02199, EC 2.6.1.42). Catalysed by branched-chain amino acid aminotransferase: ilvE.

[Lysine biosynthesis, succinyl-DAP pathway, aspartate => lysine (module M00016, complete in this genome)]
1. L-Aspartate => 4-Phospho-L-aspartate. ATP + L-Aspartate <=> ADP + 4-Phospho-L-aspartate (R00480, EC 2.7.2.4). Catalysed by aspartate kinase: ask (MNVM_22080).
2. 4-Phospho-L-aspartate => L-Aspartate 4-semialdehyde. L-Aspartate 4-semialdehyde + Orthophosphate + NADP+ <=> 4-Phospho-L-aspartate + NADPH + H+ (R02291, EC 1.2.1.11). Catalysed by aspartate-semialdehyde dehydrogenase: asd (MNVM_22090).
3. L-Aspartate 4-semialdehyde => (2S,4S)-4-Hydroxy-2,3,4,5-tetrahydrodipicolinate. L-Aspartate 4-semialdehyde + Pyruvate <=> (2S,4S)-4-Hydroxy-2,3,4,5-tetrahydrodipicolinate + H2O (R10147, EC 4.3.3.7). Catalysed by 4-hydroxy-tetrahydrodipicolinate synthase: dapA (MNVM_35440), MNVM_36880.
4. (2S,4S)-4-Hydroxy-2,3,4,5-tetrahydrodipicolinate => 2,3,4,5-Tetrahydrodipicolinate. 2,3,4,5-Tetrahydrodipicolinate + NAD+ + H2O <=> (2S,4S)-4-Hydroxy-2,3,4,5-tetrahydrodipicolinate + NADH + H+ (R04198, EC 1.17.1.8). Catalysed by 4-hydroxy-tetrahydrodipicolinate reductase: dapB_1 (MNVM_02720), dapB_4 (MNVM_35200). Alternatively: 2,3,4,5-Tetrahydrodipicolinate + NADP+ + H2O <=> (2S,4S)-4-Hydroxy-2,3,4,5-tetrahydrodipicolinate + NADPH + H+ (R04199, EC 1.17.1.8). Catalysed by 4-hydroxy-tetrahydrodipicolinate reductase: dapB_1, dapB_4.
5. 2,3,4,5-Tetrahydrodipicolinate => N-Succinyl-2-L-amino-6-oxoheptanedioate. Succinyl-CoA + 2,3,4,5-Tetrahydrodipicolinate + H2O <=> CoA + N-Succinyl-2-L-amino-6-oxoheptanedioate (R04365, EC 2.3.1.117). Catalysed by 2,3,4,5-tetrahydropyridine-2,6-dicarboxylate N-succinyltransferase: dapD (MNVM_06560).
6. N-Succinyl-2-L-amino-6-oxoheptanedioate => N-Succinyl-LL-2,6-diaminoheptanedioate. N-Succinyl-LL-2,6-diaminoheptanedioate + 2-Oxoglutarate <=> N-Succinyl-2-L-amino-6-oxoheptanedioate + L-Glutamate (R04475, EC 2.6.1.17). Catalysed by acetylornithine/N-succinyldiaminopimelate aminotransferase: argD (MNVM_00360); N-succinyldiaminopimelate aminotransferase: MNVM_10600.
7. N-Succinyl-LL-2,6-diaminoheptanedioate => LL-2,6-Diaminoheptanedioate. N-Succinyl-LL-2,6-diaminoheptanedioate + H2O <=> Succinate + LL-2,6-Diaminoheptanedioate (R02734, EC 3.5.1.18). Catalysed by succinyl-diaminopimelate desuccinylase: dapE (MNVM_06550).
8. LL-2,6-Diaminoheptanedioate <=> meso-2,6-Diaminoheptanedioate (R02735, EC 5.1.1.7). Catalysed by diaminopimelate epimerase: dapF (MNVM_35790).
9. meso-2,6-Diaminoheptanedioate => L-Lysine. meso-2,6-Diaminoheptanedioate <=> L-Lysine + CO2 (R00451, EC 4.1.1.20). Catalysed by diaminopimelate decarboxylase: lysA (MNVM_05660).

[Methionine biosynthesis, aspartate => homoserine => methionine (module M00017, complete in this genome)]
1. L-Aspartate => 4-Phospho-L-aspartate. Reaction R00480 (ask), as in step 1 of module M00016.
2. 4-Phospho-L-aspartate => L-Aspartate 4-semialdehyde. Reaction R02291 (asd), as in step 2 of module M00016.
3. L-Aspartate 4-semialdehyde => L-Homoserine. L-Homoserine + NAD+ <=> L-Aspartate 4-semialdehyde + NADH + H+ (R01773, EC 1.1.1.3). Catalysed by homoserine dehydrogenase: MNVM_05650. Alternatively: L-Homoserine + NADP+ <=> L-Aspartate 4-semialdehyde + NADPH + H+ (R01775, EC 1.1.1.3). Catalysed by homoserine dehydrogenase: MNVM_05650.
4. L-Homoserine => O-Succinyl-L-homoserine. Succinyl-CoA + L-Homoserine <=> CoA + O-Succinyl-L-homoserine (R01777, EC 2.3.1.46). Catalysed by homoserine O-acetyltransferase/O-succinyltransferase: metX (MNVM_28810).
5. O-Succinyl-L-homoserine => L-Cystathionine. O-Succinyl-L-homoserine + L-Cysteine <=> L-Cystathionine + Succinate (R03260, EC 2.5.1.48). Catalysed by cystathionine gamma-synthase: metB (MNVM_08120).
6. From the product of step 3: L-Homoserine => O-Phospho-L-homoserine. ATP + L-Homoserine <=> ADP + O-Phospho-L-homoserine (R01771, EC 2.7.1.39). Catalysed by homoserine kinase: thrB (MNVM_05630).
7. O-Phospho-L-homoserine => L-Cystathionine. Reaction R13363.
8. L-Cystathionine => L-Homocysteine. L-Cystathionine + H2O <=> L-Homocysteine + Ammonia + Pyruvate (R01286, EC 4.4.1.13). Catalysed by cysteine-S-conjugate beta-lyase: MNVM_06000.
9. L-Homocysteine => L-Methionine. 5-Methyltetrahydrofolate + L-Homocysteine <=> Tetrahydrofolate + L-Methionine (R00946, EC 2.1.1.13). Catalysed by 5-methyltetrahydrofolate--homocysteine methyltransferase: metH (MNVM_00940). Alternatively: 5-Methyltetrahydropteroyltri-L-glutamate + L-Homocysteine <=> Tetrahydropteroyltri-L-glutamate + L-Methionine (R04405, EC 2.1.1.14). Catalysed by 5-methyltetrahydropteroyltriglutamate--homocysteine methyltransferase: metE (MNVM_07480).

[Histidine biosynthesis, PRPP => histidine (module M00026, complete in this genome)]
1. 5-Phospho-alpha-D-ribose 1-diphosphate => 1-(5-Phospho-D-ribosyl)-ATP. 1-(5-Phospho-D-ribosyl)-ATP + Diphosphate <=> ATP + 5-Phospho-alpha-D-ribose 1-diphosphate (R01071, EC 2.4.2.17). Catalysed by ATP phosphoribosyltransferase: hisG (MNVM_00910).
2. 1-(5-Phospho-D-ribosyl)-ATP => Phosphoribosyl-AMP. 1-(5-Phospho-D-ribosyl)-ATP + H2O <=> Phosphoribosyl-AMP + Diphosphate (R04035, EC 3.6.1.31). Catalysed by phosphoribosyl-ATP pyrophosphohydrolase: hisE (MNVM_00920).
3. Phosphoribosyl-AMP => 5-(5-Phospho-D-ribosylaminoformimino)-1-(5-phosphoribosyl)-imidazole-4-carboxamide. Phosphoribosyl-AMP + H2O <=> 5-(5-Phospho-D-ribosylaminoformimino)-1-(5-phosphoribosyl)-imidazole-4-carboxamide (R04037, EC 3.5.4.19). Catalysed by phosphoribosyl-AMP cyclohydrolase: hisI (MNVM_39110).
4. 5-(5-Phospho-D-ribosylaminoformimino)-1-(5-phosphoribosyl)-imidazole-4-carboxamide <=> N-(5'-Phospho-D-1'-ribulosylformimino)-5-amino-1-(5''-phospho-D-ribosyl)-4-imidazolecarboxamide (R04640, EC 5.3.1.16). Catalysed by phosphoribosyl isomerase A: priA_2 (MNVM_39080).
5. N-(5'-Phospho-D-1'-ribulosylformimino)-5-amino-1-(5''-phospho-D-ribosyl)-4-imidazolecarboxamide => D-erythro-1-(Imidazol-4-yl)glycerol 3-phosphate. N-(5'-Phospho-D-1'-ribulosylformimino)-5-amino-1-(5''-phospho-D-ribosyl)-4-imidazolecarboxamide + L-Glutamine <=> D-erythro-1-(Imidazol-4-yl)glycerol 3-phosphate + 1-(5'-Phosphoribosyl)-5-amino-4-imidazolecarboxamide + L-Glutamate (R04558, EC 4.3.2.10). Catalysed by imidazole glycerol-phosphate synthase subunit HisF: hisF (MNVM_39100); imidazole glycerol-phosphate synthase subunit HisH: hisH (MNVM_39070).
6. D-erythro-1-(Imidazol-4-yl)glycerol 3-phosphate => 3-(Imidazol-4-yl)-2-oxopropyl phosphate. D-erythro-1-(Imidazol-4-yl)glycerol 3-phosphate <=> 3-(Imidazol-4-yl)-2-oxopropyl phosphate + H2O (R03457, EC 4.2.1.19). Catalysed by imidazoleglycerol-phosphate dehydratase: hisB (MNVM_39060).
7. 3-(Imidazol-4-yl)-2-oxopropyl phosphate => L-Histidinol phosphate. L-Histidinol phosphate + 2-Oxoglutarate <=> 3-(Imidazol-4-yl)-2-oxopropyl phosphate + L-Glutamate (R03243, EC 2.6.1.9). Catalysed by histidinol-phosphate aminotransferase: pat (MNVM_21490), hisC (MNVM_39050).
8. L-Histidinol phosphate => L-Histidinol. L-Histidinol phosphate + H2O <=> L-Histidinol + Orthophosphate (R03013, EC 3.1.3.15). Catalysed by histidinol-phosphatase: MNVM_32220.
9. L-Histidinol => L-Histidinal. L-Histidinol + NAD+ <=> L-Histidinal + NADH + H+ (R03012, EC 1.1.1.23). Catalysed by histidinol dehydrogenase: hisD (MNVM_39040).
10. L-Histidinal => L-Histidine. L-Histidinal + H2O + NAD+ <=> L-Histidine + NADH + H+ (R01163, EC 1.1.1.23). Catalysed by histidinol dehydrogenase: hisD.

[Glycolysis, core module involving three-carbon compounds (module M00002, complete in this genome)]
1. Glycerone phosphate <=> D-Glyceraldehyde 3-phosphate. D-Glyceraldehyde 3-phosphate <=> Glycerone phosphate (R01015, EC 5.3.1.1). Catalysed by triosephosphate isomerase (TIM): tpiA (MNVM_37750).
2. D-Glyceraldehyde 3-phosphate <=> 3-Phospho-D-glyceroyl phosphate. D-Glyceraldehyde 3-phosphate + Orthophosphate + NAD+ <=> 3-Phospho-D-glyceroyl phosphate + NADH + H+ (R01061, EC 1.2.1.12). Catalysed by glyceraldehyde 3-phosphate dehydrogenase (phosphorylating): gapA (MNVM_37730).
3. 3-Phospho-D-glyceroyl phosphate <=> 3-Phospho-D-glycerate. ATP + 3-Phospho-D-glycerate <=> ADP + 3-Phospho-D-glyceroyl phosphate (R01512, EC 2.7.2.3). Catalysed by phosphoglycerate kinase: pgk (MNVM_37740).
4. 3-Phospho-D-glycerate <=> 2-Phospho-D-glycerate. 2-Phospho-D-glycerate <=> 3-Phospho-D-glycerate (R01518, EC 5.4.2.11). Catalysed by 2,3-bisphosphoglycerate-dependent phosphoglycerate mutase: gpmA (MNVM_13440).
5. 2-Phospho-D-glycerate <=> Phosphoenolpyruvate. 2-Phospho-D-glycerate <=> Phosphoenolpyruvate + H2O (R00658, EC 4.2.1.11). Catalysed by enolase 1/2/3: eno (MNVM_08520).
6. Phosphoenolpyruvate => Pyruvate. ATP + Pyruvate <=> ADP + Phosphoenolpyruvate (R00200, EC 2.7.1.40). Catalysed by pyruvate kinase: pykA (MNVM_39230).

[Ornithine biosynthesis, glutamate => ornithine (module M00028, complete in this genome)]
1. L-Glutamate => N-Acetyl-L-glutamate. Acetyl-CoA + L-Glutamate <=> CoA + N-Acetyl-L-glutamate (R00259, EC 2.3.1.1). Catalysed by amino-acid N-acetyltransferase: MNVM_35510; glutamate N-acetyltransferase / amino-acid N-acetyltransferase: argJ (MNVM_00380); N-acetylglutamate synthase: MNVM_14190.
2. N-Acetyl-L-glutamate => N-Acetyl-L-glutamate 5-phosphate. ATP + N-Acetyl-L-glutamate <=> ADP + N-Acetyl-L-glutamate 5-phosphate (R02649, EC 2.7.2.8). Catalysed by acetylglutamate kinase: argB (MNVM_00370).
3. N-Acetyl-L-glutamate 5-phosphate => N-Acetyl-L-glutamate 5-semialdehyde. N-Acetyl-L-glutamate 5-semialdehyde + Orthophosphate + NADP+ <=> N-Acetyl-L-glutamate 5-phosphate + NADPH + H+ (R03443, EC 1.2.1.38). Catalysed by N-acetyl-gamma-glutamyl-phosphate reductase: argC (MNVM_00390).
4. N-Acetyl-L-glutamate 5-semialdehyde => N-Acetylornithine. N-Acetylornithine + 2-Oxoglutarate <=> N-Acetyl-L-glutamate 5-semialdehyde + L-Glutamate (R02283, EC 2.6.1.11). Catalysed by acetylornithine/N-succinyldiaminopimelate aminotransferase: argD.
5. N-Acetylornithine => L-Ornithine. N-Acetylornithine + L-Glutamate <=> L-Ornithine + N-Acetyl-L-glutamate (R02282, EC 2.3.1.35). Catalysed by glutamate N-acetyltransferase / amino-acid N-acetyltransferase: argJ.

[Pentose phosphate pathway, non-oxidative phase, fructose-6P => ribose-5P (module M00007, complete in this genome)]
1. D-Fructose 6-phosphate + D-Glyceraldehyde 3-phosphate <=> D-Erythrose 4-phosphate + D-Xylulose 5-phosphate (R01067, EC 2.2.1.1). Catalysed by transketolase: tkt (MNVM_37860).
2. D-Erythrose 4-phosphate + D-Fructose 6-phosphate <=> Sedoheptulose 7-phosphate + D-Glyceraldehyde 3-phosphate. Sedoheptulose 7-phosphate + D-Glyceraldehyde 3-phosphate <=> D-Erythrose 4-phosphate + D-Fructose 6-phosphate (R08575, EC 2.2.1.2). Catalysed by transaldolase: tal (MNVM_37850).
3. Sedoheptulose 7-phosphate + D-Glyceraldehyde 3-phosphate <=> D-Ribose 5-phosphate + D-Xylulose 5-phosphate (R01641, EC 2.2.1.1). Catalysed by transketolase: tkt.
4. D-Xylulose 5-phosphate <=> D-Ribulose 5-phosphate. D-Ribulose 5-phosphate <=> D-Xylulose 5-phosphate (R01529, EC 5.1.3.1). Catalysed by ribulose-phosphate 3-epimerase: rpe (MNVM_37590).
5. D-Ribulose 5-phosphate <=> D-Ribose 5-phosphate. D-Ribose 5-phosphate <=> D-Ribulose 5-phosphate (R01056, EC 5.3.1.6). Catalysed by ribose 5-phosphate isomerase B: rpiB (MNVM_04460).

[Serine biosynthesis, glycerate-3P => serine (module M00020, complete in this genome)]
1. 3-Phospho-D-glycerate <=> 3-Phosphonooxypyruvate. 3-Phospho-D-glycerate + NAD+ <=> 3-Phosphonooxypyruvate + NADH + H+ (R01513, EC 1.1.1.95). Catalysed by D-3-phosphoglycerate dehydrogenase / 2-oxoglutarate reductase: serA (MNVM_33310).
2. 3-Phosphonooxypyruvate <=> O-Phospho-L-serine. O-Phospho-L-serine + 2-Oxoglutarate <=> 3-Phosphonooxypyruvate + L-Glutamate (R04173, EC 2.6.1.52). Catalysed by phosphoserine aminotransferase: serC (MNVM_10330).
3. O-Phospho-L-serine => L-Serine. O-Phospho-L-serine + H2O <=> L-Serine + Orthophosphate (R00582, EC 3.1.3.3). Catalysed by phosphoserine phosphatase: serB (MNVM_32770).

[Citrate cycle, first carbon oxidation, oxaloacetate => 2-oxoglutarate (module M00010, complete in this genome)]
1. Oxaloacetate + Acetyl-CoA => Citrate. Citrate + CoA <=> Acetyl-CoA + H2O + Oxaloacetate (R00351, EC 2.3.3.1). Catalysed by citrate synthase: MNVM_07530, gltA2 (MNVM_10270), citA (MNVM_10300).
2. Citrate => Isocitrate. Citrate <=> cis-Aconitate + H2O (R01325, EC 4.2.1.3). Catalysed by aconitate hydratase: acnA (MNVM_38120), MNVM_39680. Then: Isocitrate <=> cis-Aconitate + H2O (R01900, EC 4.2.1.3). Catalysed by aconitate hydratase: acnA, MNVM_39680. Alternatively: Citrate <=> Isocitrate (R01324, EC 4.2.1.3). Catalysed by aconitate hydratase: acnA, MNVM_39680.
3. Isocitrate => 2-Oxoglutarate. Isocitrate + NADP+ <=> Oxalosuccinate + NADPH + H+ (R01899, EC 1.1.1.42). Catalysed by isocitrate dehydrogenase: icd2 (MNVM_28830). Then: Oxalosuccinate <=> 2-Oxoglutarate + CO2 (R00268, EC 1.1.1.42). Catalysed by isocitrate dehydrogenase: icd2. Alternatively: Isocitrate + NADP+ <=> 2-Oxoglutarate + CO2 + NADPH + H+ (R00267, EC 1.1.1.42). Catalysed by isocitrate dehydrogenase: icd2.

[Proline biosynthesis, glutamate => proline (module M00015, complete in this genome)]
1. L-Glutamate => L-Glutamyl 5-phosphate. ATP + L-Glutamate <=> ADP + L-Glutamyl 5-phosphate (R00239, EC 2.7.2.11). Catalysed by glutamate 5-kinase: proB (MNVM_04240).
2. L-Glutamyl 5-phosphate => L-Glutamate 5-semialdehyde. L-Glutamate 5-semialdehyde + Orthophosphate + NADP+ <=> L-Glutamyl 5-phosphate + NADPH + H+ (R03313, EC 1.2.1.41). Catalysed by glutamate-5-semialdehyde dehydrogenase: proA (MNVM_04110).
3. L-Glutamate 5-semialdehyde => (S)-1-Pyrroline-5-carboxylate. L-Glutamate 5-semialdehyde <=> (S)-1-Pyrroline-5-carboxylate + H2O (R03314). Non-enzymatic.
4. (S)-1-Pyrroline-5-carboxylate => L-Proline. L-Proline + NADP+ <=> (S)-1-Pyrroline-5-carboxylate + NADPH + H+ (R01251, EC 1.5.1.2). Catalysed by pyrroline-5-carboxylate reductase: proC (MNVM_13270).

[Arginine biosynthesis, ornithine => arginine (module M00844, complete in this genome)]
1. Carbamoyl phosphate + L-Ornithine => L-Citrulline. Carbamoyl phosphate + L-Ornithine <=> Orthophosphate + L-Citrulline (R01398, EC 2.1.3.3). Catalysed by ornithine carbamoyltransferase: argF (MNVM_00350).
2. L-Citrulline + L-Aspartate => N-(L-Arginino)succinate. ATP + L-Citrulline + L-Aspartate <=> AMP + Diphosphate + N-(L-Arginino)succinate (R01954, EC 6.3.4.5). Catalysed by argininosuccinate synthase: argG (MNVM_00330).
3. N-(L-Arginino)succinate => L-Arginine + Fumarate. N-(L-Arginino)succinate <=> Fumarate + L-Arginine (R01086, EC 4.3.2.1). Catalysed by argininosuccinate lyase: argH (MNVM_00320).

[Cysteine biosynthesis, serine => cysteine (module M00021, complete in this genome)]
1. L-Serine => O-Acetyl-L-serine. L-Serine + Acetyl-CoA <=> O-Acetyl-L-serine + CoA (R00586, EC 2.3.1.30). Catalysed by serine O-acetyltransferase: MNVM_02200.
2. O-Acetyl-L-serine + Hydrogen sulfide => L-Cysteine. O-Acetyl-L-serine + Hydrogen sulfide <=> L-Cysteine + Acetate (R00897, EC 2.5.1.47). Catalysed by cysteine synthase: MNVM_02190, MNVM_22360.

[Shikimate pathway, phosphoenolpyruvate + erythrose-4P => chorismate (module M00022, partly present)]
1. Phosphoenolpyruvate + D-Erythrose 4-phosphate => 2-Dehydro-3-deoxy-D-arabino-heptonate 7-phosphate. Phosphoenolpyruvate + D-Erythrose 4-phosphate + H2O <=> 2-Dehydro-3-deoxy-D-arabino-heptonate 7-phosphate + Orthophosphate (R01826, EC 2.5.1.54). Catalysed by 3-deoxy-7-phosphoheptulonate synthase: aroG (MNVM_01460).
2. 2-Dehydro-3-deoxy-D-arabino-heptonate 7-phosphate => 3-Dehydroquinate. 2-Dehydro-3-deoxy-D-arabino-heptonate 7-phosphate <=> 3-Dehydroquinate + Orthophosphate (R03083, EC 4.2.3.4). Catalysed by 3-dehydroquinate synthase: aroB (MNVM_37150).
3. 3-Dehydroquinate => 3-Dehydroshikimate. 3-Dehydroquinate <=> 3-Dehydroshikimate + H2O (R03084, EC 4.2.1.10). Catalysed by 3-dehydroquinate dehydratase II: aroQ (MNVM_37160).
4. 3-Dehydroshikimate => Shikimate. Reaction R02413.
5. Shikimate => Shikimate 3-phosphate. ATP + Shikimate <=> ADP + Shikimate 3-phosphate (R02412, EC 2.7.1.71). Catalysed by shikimate kinase: aroK (MNVM_37140).
6. Shikimate 3-phosphate => 5-O-(1-Carboxyvinyl)-3-phosphoshikimate. Phosphoenolpyruvate + Shikimate 3-phosphate <=> Orthophosphate + 5-O-(1-Carboxyvinyl)-3-phosphoshikimate (R03460, EC 2.5.1.19). Catalysed by 3-phosphoshikimate 1-carboxyvinyltransferase: aroA (MNVM_31040).
7. 5-O-(1-Carboxyvinyl)-3-phosphoshikimate => Chorismate. 5-O-(1-Carboxyvinyl)-3-phosphoshikimate <=> Chorismate + Orthophosphate (R01714, EC 4.2.3.5). Catalysed by chorismate synthase: aroC (MNVM_37130).

[Tryptophan biosynthesis, chorismate => tryptophan (module M00023, partly present)]
1. Chorismate => Anthranilate. Chorismate + Ammonia <=> Anthranilate + Pyruvate + H2O (R00985, EC 4.1.3.27). Catalysed by anthranilate synthase component I: trpE (MNVM_39160). Alternatively: Chorismate + L-Glutamine <=> Anthranilate + Pyruvate + L-Glutamate (R00986, EC 4.1.3.27). Catalysed by anthranilate synthase component I: trpE.
2. Anthranilate => N-(5-Phospho-D-ribosyl)anthranilate. Reaction R01073.
3. N-(5-Phospho-D-ribosyl)anthranilate <=> 1-(2-Carboxyphenylamino)-1-deoxy-D-ribulose 5-phosphate (R03509, EC 5.3.1.24). Catalysed by phosphoribosyl isomerase A: priA_2.
4. 1-(2-Carboxyphenylamino)-1-deoxy-D-ribulose 5-phosphate => Indoleglycerol phosphate. 1-(2-Carboxyphenylamino)-1-deoxy-D-ribulose 5-phosphate <=> Indoleglycerol phosphate + CO2 + H2O (R03508, EC 4.1.1.48). Catalysed by indole-3-glycerol phosphate synthase: trpC (MNVM_39180).
5. Indoleglycerol phosphate => L-Tryptophan. L-Serine + Indoleglycerol phosphate <=> L-Tryptophan + D-Glyceraldehyde 3-phosphate + H2O (R02722, EC 4.2.1.20). Catalysed by tryptophan synthase alpha chain: trpA (MNVM_39200); tryptophan synthase beta chain: trpB (MNVM_39190).

[Phenylalanine biosynthesis, chorismate => phenylpyruvate => phenylalanine (module M00024, partly present)]
1. Chorismate <=> Prephenate (R01715, EC 5.4.99.5). Catalysed by chorismate mutase: MNVM_09480, MNVM_14010.
2. Prephenate => Phenylpyruvate. Prephenate <=> Phenylpyruvate + H2O + CO2 (R01373, EC 4.2.1.51). Catalysed by prephenate dehydratase: pheA (MNVM_20360).
3. Phenylpyruvate => L-Phenylalanine. L-Phenylalanine + 2-Oxoglutarate <=> Phenylpyruvate + L-Glutamate (R00694, EC 2.6.1.9). Catalysed by histidinol-phosphate aminotransferase: pat, hisC.

[Tyrosine biosynthesis, chorismate => HPP => tyrosine (module M00025, partly present)]
1. Chorismate => Prephenate. Reaction R01715 (MNVM_09480, MNVM_14010), as in step 1 of module M00024.
2. Prephenate => 3-(4-Hydroxyphenyl)pyruvate. Prephenate + NAD+ <=> 3-(4-Hydroxyphenyl)pyruvate + CO2 + NADH + H+ (R01728, EC 1.3.1.12). Catalysed by prephenate dehydrogenase: tyrA (MNVM_21640).
3. 3-(4-Hydroxyphenyl)pyruvate => L-Tyrosine. L-Tyrosine + 2-Oxoglutarate <=> 3-(4-Hydroxyphenyl)pyruvate + L-Glutamate (R00734, EC 2.6.1.9). Catalysed by histidinol-phosphate aminotransferase: pat, hisC.

[Isoleucine biosynthesis, pyruvate => 2-oxobutanoate (module M00535, partly present)]
1. Pyruvate => (R)-2-Methylmalate. Reaction R07399.
2. (R)-2-Methylmalate => 2-Methylmaleate. (R)-2-Methylmalate <=> 2-Methylmaleate + H2O (R03896, EC 4.2.1.35). Catalysed by 3-isopropylmalate/(R)-2-methylmalate dehydratase large subunit: leuC (MNVM_33590); 3-isopropylmalate/(R)-2-methylmalate dehydratase small subunit: leuD (MNVM_33600).
3. 2-Methylmaleate => D-erythro-3-Methylmalate. 2-Methylmaleate + H2O <=> D-erythro-3-Methylmalate (R03898, EC 4.2.1.35). Catalysed by 3-isopropylmalate/(R)-2-methylmalate dehydratase large subunit: leuC; 3-isopropylmalate/(R)-2-methylmalate dehydratase small subunit: leuD.
4. D-erythro-3-Methylmalate => 2-Oxobutanoate. 2-Oxobutanoate + CO2 + NADH + H+ <=> D-erythro-3-Methylmalate + NAD+ (R00994, EC 1.1.1.85). Catalysed by 3-isopropylmalate dehydrogenase: leuB (MNVM_33320).

[Formaldehyde assimilation, ribulose monophosphate pathway (module M00345, partly present)]
1. D-Ribulose 5-phosphate + Formaldehyde <=> D-arabino-Hex-3-ulose 6-phosphate. Reaction R05338.
2. D-arabino-Hex-3-ulose 6-phosphate <=> D-Fructose 6-phosphate. Reaction R05339.
3. D-Fructose 6-phosphate <=> D-Fructose 1,6-bisphosphate. ATP + D-Fructose 6-phosphate <=> ADP + D-Fructose 1,6-bisphosphate (R00756, EC 2.7.1.11). Catalysed by ATP-dependent phosphofructokinase / diphosphate-dependent phosphofructokinase: MNVM_11850, pfkA (MNVM_33170).
4. D-Fructose 1,6-bisphosphate <=> D-Glyceraldehyde 3-phosphate. D-Fructose 1,6-bisphosphate <=> Glycerone phosphate + D-Glyceraldehyde 3-phosphate (R01068, EC 4.1.2.13). Catalysed by fructose-bisphosphate aldolase, class II: fba (MNVM_14640).

[Further reactions]
L-Threonine => 2-Oxobutanoate. L-Threonine <=> 2-Oxobutanoate + Ammonia (R00996, EC 4.3.1.19). Catalysed by threonine dehydratase: ilvA (MNVM_38830).
L-Methionine => S-Adenosyl-L-methionine. Orthophosphate + Diphosphate + S-Adenosyl-L-methionine <=> ATP + L-Methionine + H2O (R00177, EC 2.5.1.6). Catalysed by S-adenosylmethionine synthetase: metK (MNVM_37480).
O-Phospho-L-homoserine => L-Threonine. O-Phospho-L-homoserine + H2O <=> L-Threonine + Orthophosphate (R01466, EC 4.2.3.1). Catalysed by threonine synthase: thrC (MNVM_05640).
L-Arogenate => L-Phenylalanine. L-Arogenate <=> L-Phenylalanine + H2O + CO2 (R00691, EC 4.2.1.51). Catalysed by prephenate dehydratase: pheA.
L-Serine + L-Homocysteine => L-Cystathionine. L-Serine + L-Homocysteine <=> L-Cystathionine + H2O (R01290, EC 4.2.1.22). Catalysed by cystathionine beta-synthase: MNVM_08140.
D-Ribose 5-phosphate => 5-Phospho-alpha-D-ribose 1-diphosphate. ATP + D-Ribose 5-phosphate <=> AMP + 5-Phospho-alpha-D-ribose 1-diphosphate (R01049, EC 2.7.6.1). Catalysed by ribose-phosphate pyrophosphokinase: prs (MNVM_08600).
L-Aspartate 4-semialdehyde => L-2,4-Diaminobutanoate. L-Glutamate + L-Aspartate 4-semialdehyde <=> 2-Oxoglutarate + L-2,4-Diaminobutanoate (R06977, EC 2.6.1.76). Catalysed by diaminobutyrate-2-oxoglutarate transaminase: ectB (MNVM_33510).
Pyruvate => Oxaloacetate. ATP + Pyruvate + HCO3- <=> ADP + Orthophosphate + Oxaloacetate (R00344, EC 6.4.1.1). Catalysed by pyruvate carboxylase: pyc (MNVM_33800).
3-Methyl-2-oxobutanoic acid => alpha-Isopropylmalate. alpha-Isopropylmalate + CoA <=> Acetyl-CoA + 3-Methyl-2-oxobutanoic acid + H2O (R01213, EC 2.3.3.13). Catalysed by 2-isopropylmalate synthase: leuA (MNVM_22070).
alpha-Isopropylmalate => (2R,3S)-3-Isopropylmalate. (2R,3S)-3-Isopropylmalate <=> alpha-Isopropylmalate (R10170, EC 4.2.1.33). Catalysed by 3-isopropylmalate/(R)-2-methylmalate dehydratase large subunit: leuC; 3-isopropylmalate/(R)-2-methylmalate dehydratase small subunit: leuD.
(2R,3S)-3-Isopropylmalate => 4-Methyl-2-oxopentanoate. (2R,3S)-3-Isopropylmalate + NAD+ <=> 4-Methyl-2-oxopentanoate + CO2 + NADH + H+ (R10052, EC 1.1.1.85). Catalysed by 3-isopropylmalate dehydrogenase: leuB.
L-Aspartate => L-Asparagine. ATP + L-Aspartate + L-Glutamine + H2O <=> AMP + Diphosphate + L-Asparagine + L-Glutamate (R00578, EC 6.3.5.4). Catalysed by asparagine synthase (glutamine-hydrolysing): asnB_1 (MNVM_01710), asnB_2 (MNVM_24400).
L-Glutamate => L-Glutamine. ATP + L-Glutamate + Ammonia <=> ADP + Orthophosphate + L-Glutamine (R00253, EC 6.3.1.2). Catalysed by glutamine synthetase: MNVM_01900, glnA (MNVM_01940), glnA1 (MNVM_20060), glnA4 (MNVM_34660).
L-Glutamine => L-Glutamate. 2 L-Glutamate + NADP+ <=> L-Glutamine + 2-Oxoglutarate + NADPH + H+ (R00114, EC 1.4.1.13). Catalysed by glutamate synthase (NADPH) large chain: gltB (MNVM_20070); glutamate synthase (NADPH) small chain: gltD (MNVM_20080).
Glycine <=> L-Serine. 5,10-Methylenetetrahydrofolate + Glycine + H2O <=> Tetrahydrofolate + L-Serine (R00945, EC 2.1.2.1). Catalysed by glycine hydroxymethyltransferase: glyA1 (MNVM_07970).
L-Serine => Pyruvate. L-Serine <=> Pyruvate + Ammonia (R00220, EC 4.3.1.19). Catalysed by threonine dehydratase: ilvA.
2-Oxoglutarate <=> L-Glutamate. L-Alanine + 2-Oxoglutarate <=> Pyruvate + L-Glutamate (R00258, EC 2.6.1.2). Catalysed by alanine-synthesizing transaminase: aspC (MNVM_14920).
(S)-1-Pyrroline-5-carboxylate => L-Proline. L-Proline + NAD+ <=> (S)-1-Pyrroline-5-carboxylate + NADH + H+ (R01248, EC 1.5.1.2). Catalysed by pyrroline-5-carboxylate reductase: proC.
O-Phospho-L-serine => L-Cysteine. O-Phospho-L-serine + Hydrogen sulfide <=> L-Cysteine + Orthophosphate (R07274, EC 2.5.1.47). Catalysed by cysteine synthase: MNVM_02190, MNVM_22360.
L-Histidinol => L-Histidine. L-Histidinol + 2 NAD+ + H2O <=> L-Histidine + 2 NADH + 2 H+ (R01158, EC 1.1.1.23). Catalysed by histidinol dehydrogenase: hisD.
L-Leucine <=> 4-Methyl-2-oxopentanoate. L-Leucine + 2-Oxoglutarate <=> 4-Methyl-2-oxopentanoate + L-Glutamate (R01090, EC 2.6.1.42). Catalysed by branched-chain amino acid aminotransferase: ilvE.

[Modules complete in this genome]
Valine/isoleucine biosynthesis, pyruvate => valine / 2-oxobutanoate => isoleucine (M00019)
Serine biosynthesis, glycerate-3P => serine (M00020)
Cysteine biosynthesis, serine => cysteine (M00021)
Histidine biosynthesis, PRPP => histidine (M00026)
Ornithine biosynthesis, glutamate => ornithine (M00028)
Ectoine biosynthesis, aspartate => ectoine (M00033)
Citrate cycle, first carbon oxidation, oxaloacetate => 2-oxoglutarate (M00010)
Glycolysis, core module involving three-carbon compounds (M00002)
PRPP biosynthesis, ribose-5P => PRPP (M00005)
Pentose phosphate pathway, non-oxidative phase, fructose-6P => ribose-5P (M00007)
Proline biosynthesis, glutamate => proline (M00015)
Lysine biosynthesis, succinyl-DAP pathway, aspartate => lysine (M00016)
Methionine biosynthesis, aspartate => homoserine => methionine (M00017)
Threonine biosynthesis, aspartate => homoserine => threonine (M00018)
Isoleucine biosynthesis, threonine => 2-oxobutanoate => isoleucine (M00570)
Leucine biosynthesis, 2-oxoisovalerate => 2-oxoisocaproate (M00432)
Arginine biosynthesis, ornithine => arginine (M00844)
